One subsystem of Path2Models BMID000000141682, a genome-scale metabolic model of Leptospira biflexa serovar Patoc (strain Patoc 1 / Ames): 11 reactions and 16 genes.
The model assigns no subsystems; reactions are grouped by the KEGG pathway of their KEGG reaction, so a group may be only a fragment of its pathway. Arrows are two-way because the pipeline did not curate directions.

- CoA + acetoacetyl-CoA(4-) ⇌ 2 acetyl-CoA(4-) in the intracellular. Acetyl-CoA:acetyl-CoA C-acetyltransferase (EC 2.3.1.16, 2.3.1.9), encoded by LBF_0344 or LBF_0577 or LBF_1737 or LBF_3287.
- 3-oxopropanoate + L-glutamate ⇌ beta-alanine zwitterion + 2-oxoglutarate in the intracellular. beta-alanine:2-oxoglutarate aminotransferase (EC 2.6.1.19, 2.6.1.55), encoded by LBF_2574.
- 3-oxopropanoate + L-alanine zwitterion ⇌ beta-alanine zwitterion + pyruvate in the intracellular. L-Alanine:3-oxopropanoate aminotransferase (EC 2.6.1.18), encoded by LBF_2574.
- methylglyoxal + phosphate ⇌ glycerone phosphate in the intracellular. glycerone-phosphate phosphate-lyase (methylglyoxal-forming) (EC 4.2.3.3), encoded by LBF_1758.
- H(+) + AMP + propionyl-CoA(4-) ⇌ CoA + propanoyl-AMP(1-) in the intracellular. Propionyladenylate:CoA propionyltransferase (EC 6.2.1.1, 6.2.1.17), encoded by LBF_3332.
- H(+) + ATP + propionate ⇌ diphosphate(3-) + propanoyl-AMP(1-) in the intracellular. ATP:propanoate adenylyltransferase (EC 2.8.3.1, 6.2.1.1, 6.2.1.17), encoded by LBF_3332.
- Electron-transferring flavoprotein + propionyl-CoA(4-) ⇌ a reduced electron-transfer flavoprotein + acryloyl-CoA(4-) in the intracellular. Propanoyl-CoA:(acceptor) 2,3-oxidoreductase (EC 1.3.8.7, 1.3.99.3), encoded by LBF_0057 or LBF_2232 or LBF_3219.
- H2O + acryloyl-CoA(4-) ⇌ 3-hydroxypropanoyl-CoA(4-) in the intracellular. 3-Hydroxypropionyl-CoA hydro-lyase (EC 4.2.1.116, 4.2.1.17), encoded by LBF_1328.
- ADP + phosphate + succinyl-CoA(5-) ⇌ CoA + succinate(2-) + ATP in the intracellular. Succinate:CoA ligase (ADP-forming) (EC 6.2.1.4, 6.2.1.5), encoded by LBF_2003 or LBF_2004.
- H(+) + CoA + succinate(2-) + GTP ⇌ GDP(2-) + phosphate + succinyl-CoA(5-) in the intracellular. Succinate:CoA ligase (GDP-forming) (EC 6.2.1.4), encoded by LBF_2003 or LBF_2004.
- succinyl-CoA(5-) ⇌ (R)-methylmalonyl-CoA(5-) in the intracellular. (R)-Methylmalonyl-CoA CoA-carbonylmutase (EC 5.4.99.2), encoded by LBF_3084 or LBF_4091 or LBF_4092.

Subsystem: Propanoate metabolism